Organism: Bos taurus
Category: Metabolic

Summary
A triglyceride (TG, triacylglycerol, TAG, or triacylglyceride) is an ester derived from glycerol and three fatty acids. Triglycerides are the main constituents of body fat in humans and other animals, as well as vegetable fat. They are also present in the blood to enable the bidirectional transference of adipose fat and blood glucose from the liver, and are a major component of human skin oils (Wikipedia). De novo biosynthesis of triglycerides is also known as the phosphatidic acid pathway, and it is mainly associated with the liver and adipose tissue. All membrane-localized enzymes are coloured dark green in the image. First, dihydroxyacetone phosphate (or glycerone phosphate) from glycolysis is used by the cytosolic enzyme glycerol-3-phosphate dehydrogenase [NAD(+)] to synthesize sn-glycerol 3-phosphate. Second, the mitochondrial outer membrane enzyme glycerol-3-phosphate acyltransferase esterifies an acyl-group to the sn-1 position of sn-glycerol 3-phosphate to form 1-acyl-sn-glycerol 3-phosphate (lysophosphatidic acid or LPA). The next three steps are localized to the endoplasmic reticulum membrane. The enzyme 1-acyl-sn-glycerol-3-phosphate acyltransferase converts LPA into phosphatidic acid (1,2-diacyl-sn-glycerol 3-phosphate) by esterifying an acyl-group to the sn-2 position of the glycerol backbone. Next, magnesium-dependent phosphatidate phosphatase catalyzes the conversion of phosphatidic acid into diacylglycerol. Last, the enzyme diacylglycerol O-acyltransferase synthesizes triacylglycerol from diacylglycerol and a fatty acyl-CoA.

Reactions
1. NADH + Dihydroxyacetone phosphate + Hydrogen Ion => NAD + Glycerol 3-phosphate; catalyst: Glycerol-3-phosphate dehydrogenase [NAD(+)], cytoplasmic (GPD1)
2. Stearoyl-CoA + Glycerol 3-phosphate => Coenzyme A + LPA(18:0/0:0); catalyst: Dihydroxyacetone phosphate acyltransferase (GNPAT)
3. Transport: LPA(18:0/0:0) [Mitochondrial Outer Membrane] => LPA(18:0/0:0) [Endoplasmic Reticulum Membrane]
4. LPA(18:0/0:0) + Docosanoyl-CoA => Coenzyme A + PA(18:0/22:0); catalyst: 1-acyl-sn-glycerol-3-phosphate acyltransferase alpha (AGPAT1)
5. Water + PA(18:0/22:0) => DG(18:0/22:0/0:0) + Phosphate; catalyst: Lipin 1 (LPIN1)
6. DG(18:0/22:0/0:0) + Erucoyl-CoA => Coenzyme A + TG(18:0/22:0/22:1(13Z)); catalyst: Diacylglycerol O-acyltransferase 1 (DGAT1)

Linked pathways
Glycolysis via Dihydroxyacetone phosphate

Proteins
Glycerol-3-phosphate dehydrogenase [NAD(+)], cytoplasmic (GPD1, Q5EA88); Dihydroxyacetone phosphate acyltransferase (GNPAT, A4IF87); Lipin 1 (LPIN1, E1BPE8); Diacylglycerol O-acyltransferase 1 (DGAT1, Q8MK44); 1-acyl-sn-glycerol-3-phosphate acyltransferase alpha (AGPAT1, Q95JH2)

Metabolites
Coenzyme A; DG(18:0/22:0/0:0); Dihydroxyacetone phosphate; Docosanoyl-CoA; Erucoyl-CoA; Glycerol 3-phosphate; Hydrogen Ion; LPA(18:0/0:0); NAD; NADH; PA(18:0/22:0); Phosphate; Stearoyl-CoA; TG(18:0/22:0/22:1(13Z)); Water

Pathway: De Novo Triacylglycerol Biosynthesis TG(18:0/22:0/22:1(13Z)) (SMP0074805, PW075821)